A KEGG organism pathway
Organism: Sporosarcina sp. ANT_H38 (Prokaryotes > Bacteria > Bacilli > Sporosarcina)
The steps and any description are KEGG's general ones. This genome's genes are matched to them by orthology.
Only part of this genome's gene assignments is listed here.

Reaction sequence 1
(1) UMP <=> UDP. ATP + UMP <=> ADP + UDP (R00158, EC 2.7.4.22). Catalysed by uridylate kinase: pyrH (GGGNBK_07985).
(2) UDP <=> UTP. ATP + UDP <=> ADP + UTP (R00156, EC 2.7.4.6). Catalysed by nucleoside-diphosphate kinase: ndk (GGGNBK_09945).
(3) UTP => CTP. ATP + UTP + Ammonia <=> ADP + Orthophosphate + CTP (R00571, EC 6.3.4.2). Catalysed by CTP synthase: pyrG (GGGNBK_03690). Alternatively: ATP + UTP + L-Glutamine + H2O <=> ADP + Orthophosphate + CTP + L-Glutamate (R00573, EC 6.3.4.2). Catalysed by CTP synthase: pyrG.
(4) CTP <=> CDP. ATP + CDP <=> ADP + CTP (R00570, EC 2.7.4.6). Catalysed by nucleoside-diphosphate kinase: ndk.

Reaction sequence 2
(1) ADP => dADP. dADP + Thioredoxin disulfide + H2O <=> Thioredoxin + ADP (R02017, EC 1.17.4.1). Catalysed by ribonucleoside-diphosphate reductase alpha chain: nrdA (GGGNBK_03005); ribonucleoside-diphosphate reductase beta chain: nrdB (GGGNBK_03015).
(2) dADP => dATP. ATP + dADP <=> ADP + dATP (R01137, EC 2.7.4.6). Catalysed by nucleoside-diphosphate kinase: ndk.
(3) New starting compound: GDP => dGDP. dGDP + Thioredoxin disulfide + H2O <=> GDP + Thioredoxin (R02019, EC 1.17.4.1). Catalysed by ribonucleoside-diphosphate reductase alpha chain: nrdA; ribonucleoside-diphosphate reductase beta chain: nrdB.
(4) dGDP => dGTP. ATP + dGDP <=> ADP + dGTP (R01857, EC 2.7.4.6). Catalysed by nucleoside-diphosphate kinase: ndk.
(5) New starting compound: CDP => dCDP. dCDP + Thioredoxin disulfide + H2O <=> Thioredoxin + CDP (R02024, EC 1.17.4.1). Catalysed by ribonucleoside-diphosphate reductase alpha chain: nrdA; ribonucleoside-diphosphate reductase beta chain: nrdB.
(6) dCDP <=> dCTP. ATP + dCDP <=> ADP + dCTP (R02326, EC 2.7.4.6). Catalysed by nucleoside-diphosphate kinase: ndk.
(7) New starting compound: UDP => dUDP. dUDP + Thioredoxin disulfide + H2O <=> Thioredoxin + UDP (R02018, EC 1.17.4.1). Catalysed by ribonucleoside-diphosphate reductase alpha chain: nrdA; ribonucleoside-diphosphate reductase beta chain: nrdB.
(8) dUDP <=> dUTP. ATP + dUDP <=> ADP + dUTP (R02331, EC 2.7.4.6). Catalysed by nucleoside-diphosphate kinase: ndk.

Reaction sequence 3 (genes listed for only part of it)
(1) L-Glutamine => Carbamoyl phosphate. 2 ATP + L-Glutamine + HCO3- + H2O <=> 2 ADP + Orthophosphate + L-Glutamate + Carbamoyl phosphate (R00575, EC 6.3.5.5). Catalysed by carbamoyl-phosphate synthase small subunit: carA (GGGNBK_07460).
(2) Carbamoyl phosphate => N-Carbamoyl-L-aspartate. Carbamoyl phosphate + L-Aspartate <=> Orthophosphate + N-Carbamoyl-L-aspartate (R01397, EC 2.1.3.2). Catalysed by aspartate carbamoyltransferase catalytic subunit: pyrB (GGGNBK_07450).
(3) N-Carbamoyl-L-aspartate <=> (S)-Dihydroorotate. Reaction R01993.
(4) (S)-Dihydroorotate <=> Orotate. (S)-Dihydroorotate + NAD+ <=> Orotate + H+ + NADH (R01869, EC 1.3.1.14). Catalysed by dihydroorotate dehydrogenase electron transfer subunit: mcr1 (GGGNBK_07470); dihydroorotate dehydrogenase (NAD+) catalytic subunit: pyrD (GGGNBK_07475).
(5) Orotate + 5-Phospho-alpha-D-ribose 1-diphosphate <=> Orotidine 5'-phosphate. Orotidine 5'-phosphate + Diphosphate <=> Orotate + 5-Phospho-alpha-D-ribose 1-diphosphate (R01870, EC 2.4.2.10). Catalysed by orotate phosphoribosyltransferase: pyrE (GGGNBK_07485).
(6) Orotidine 5'-phosphate => UMP. Orotidine 5'-phosphate <=> UMP + CO2 (R00965, EC 4.1.1.23). Catalysed by orotidine-5'-phosphate decarboxylase: pyrF (GGGNBK_07480), pyrF (GGGNBK_09420).

Reaction sequence 4 (genes listed for only part of it)
(1) UDP => dUDP. Reaction R02018 (nrdA, nrdB), as in step 7 of reaction sequence 2.
(2) dUDP <=> dUTP. Reaction R02331 (ndk), as in step 8 of reaction sequence 2.
(3) dUTP => dUMP. Reaction R02100.
(4) dUMP => dTMP. dUMP + 5,10-Methylenetetrahydrofolate <=> Dihydrofolate + dTMP (R02101, EC 2.1.1.45). Catalysed by thymidylate synthase: thyA (GGGNBK_11470).
(5) dTMP => dTDP. ATP + dTMP <=> ADP + dTDP (R02094, EC 2.7.4.9). Catalysed by dTMP kinase: tmk (GGGNBK_01515).
(6) dTDP <=> dTTP. ATP + dTDP <=> ADP + dTTP (R02093, EC 2.7.4.6). Catalysed by nucleoside-diphosphate kinase: ndk.

Further reactions
- 3-Ureidopropionate => beta-Alanine. 3-Ureidopropionate + H2O <=> beta-Alanine + CO2 + Ammonia (R00905, EC 3.5.1.6). Catalysed by beta-ureidopropionase / N-carbamoyl-L-amino-acid hydrolase: argE (GGGNBK_00205).
- (R)-3-Ureidoisobutyrate => (R)-3-Amino-2-methylpropanoate. (R)-3-Ureidoisobutyrate + H2O <=> (R)-3-Amino-2-methylpropanoate + CO2 + Ammonia (R04666, EC 3.5.1.6). Catalysed by beta-ureidopropionase / N-carbamoyl-L-amino-acid hydrolase: argE.
- Uracil => UMP. UMP + Diphosphate <=> Uracil + 5-Phospho-alpha-D-ribose 1-diphosphate (R00966, EC 2.4.2.9). Catalysed by uracil phosphoribosyltransferase: upp (GGGNBK_03795); pyrimidine operon attenuation protein / uracil phosphoribosyltransferase: pyrR (GGGNBK_07440).
- Uridine => UMP. ATP + Uridine <=> ADP + UMP (R00964, EC 2.7.1.48). Catalysed by uridine kinase: GGGNBK_05305, udk (GGGNBK_14350).
- Uridine => UMP. UTP + Uridine <=> UDP + UMP (R00967). Catalysed by uridine kinase: GGGNBK_05305, udk.
- Uridine => UMP. GTP + Uridine <=> GDP + UMP (R00968, EC 2.7.1.48). Catalysed by uridine kinase: GGGNBK_05305, udk.
- Uridine => UMP. ITP + Uridine <=> IDP + UMP (R00970). Catalysed by uridine kinase: GGGNBK_05305, udk.
- Uridine <=> Uracil. Uridine + Orthophosphate <=> Uracil + alpha-D-Ribose 1-phosphate (R01876, EC 2.4.2.2). Catalysed by pyrimidine-nucleoside phosphorylase: deoA (GGGNBK_09705).
- Uridine => UMP. dGTP + Uridine <=> dGDP + UMP (R01880). Catalysed by uridine kinase: GGGNBK_05305, udk.
- Uridine => UMP. dTTP + Uridine <=> dTDP + UMP (R02097). Catalysed by uridine kinase: GGGNBK_05305, udk.
- Uridine => UMP. dCTP + Uridine <=> dCDP + UMP (R02327). Catalysed by uridine kinase: GGGNBK_05305, udk.
- Uridine => UMP. dUTP + Uridine <=> dUDP + UMP (R02332). Catalysed by uridine kinase: GGGNBK_05305, udk.
- dUMP => dUDP. ATP + dUMP <=> ADP + dUDP (R02098, EC 2.7.4.9). Catalysed by dTMP kinase: tmk.
- Deoxyuridine => dUMP. ATP + Deoxyuridine <=> ADP + dUMP (R02099, EC 2.7.1.21). Catalysed by thymidine kinase: tdk (GGGNBK_03735).
- Deoxyuridine <=> Uracil. Deoxyuridine + Orthophosphate <=> Uracil + 2-Deoxy-D-ribose 1-phosphate (R02484, EC 2.4.2.2). Catalysed by pyrimidine-nucleoside phosphorylase: deoA.
- Thymidine => dTMP. ATP + Thymidine <=> ADP + dTMP (R01567, EC 2.7.1.21). Catalysed by thymidine kinase: tdk.
- Thymidine <=> Thymine + 2-Deoxy-D-ribose 1-phosphate. Thymidine + Orthophosphate <=> Thymine + 2-Deoxy-D-ribose 1-phosphate (R01570, EC 2.4.2.2). Catalysed by pyrimidine-nucleoside phosphorylase: deoA.
- Cytosine <=> Cytidine. Cytidine + Orthophosphate <=> Cytosine + alpha-D-Ribose 1-phosphate (R02296, EC 2.4.2.2). Catalysed by pyrimidine-nucleoside phosphorylase: deoA.
- Cytidine => CMP. ATP + Cytidine <=> ADP + CMP (R00513, EC 2.7.1.48). Catalysed by uridine kinase: GGGNBK_05305, udk.
- Cytidine => CMP. UTP + Cytidine <=> UDP + CMP (R00516). Catalysed by uridine kinase: GGGNBK_05305, udk.
- CMP <=> CDP. ATP + CMP <=> ADP + CDP (R00512, EC 2.7.4.25). Catalysed by CMP/dCMP kinase: cmk (GGGNBK_09875).
- dCMP => dUMP. dCMP + H2O <=> dUMP + Ammonia (R01663, EC 3.5.4.12). Catalysed by dCMP deaminase: comE (GGGNBK_14275).
- Deoxycytidine => dCMP. ATP + Deoxycytidine <=> ADP + dCMP (R01666, EC 2.7.1.74). Catalysed by deoxyadenosine/deoxycytidine kinase: dck (GGGNBK_01415).
- dCMP <=> dCDP. ATP + dCMP <=> ADP + dCDP (R01665, EC 2.7.4.25). Catalysed by CMP/dCMP kinase: cmk.
- 2'-Deoxy-5-hydroxymethylcytidine-5'-diphosphate => 2'-Deoxy-5-hydroxymethylcytidine-5'-triphosphate. 2'-Deoxy-5-hydroxymethylcytidine-5'-diphosphate + ATP <=> 2'-Deoxy-5-hydroxymethylcytidine-5'-triphosphate + ADP (R00139, EC 2.7.4.6). Catalysed by nucleoside-diphosphate kinase: ndk.
- Deoxycytidine => Deoxyuridine. Deoxycytidine + H2O <=> Deoxyuridine + Ammonia (R02485, EC 3.5.4.5). Catalysed by cytidine deaminase: cdd (GGGNBK_14075).
- Cytidine => CMP. GTP + Cytidine <=> GDP + CMP (R00517, EC 2.7.1.48). Catalysed by uridine kinase: GGGNBK_05305, udk.
- Cytidine => CMP. dATP + Cytidine <=> dADP + CMP (R01548). Catalysed by uridine kinase: GGGNBK_05305, udk.
- Cytidine => Uridine. Cytidine + H2O <=> Uridine + Ammonia (R01878, EC 3.5.4.5). Catalysed by cytidine deaminase: cdd.
- Cytidine => CMP. dGTP + Cytidine <=> dGDP + CMP (R02091). Catalysed by uridine kinase: GGGNBK_05305, udk.
- Cytidine => CMP. dCTP + Cytidine <=> dCDP + CMP (R02371). Catalysed by uridine kinase: GGGNBK_05305, udk.
- Cytidine => CMP. dUTP + Cytidine <=> dUDP + CMP (R02372). Catalysed by uridine kinase: GGGNBK_05305, udk.
- 2',3'-Cyclic UMP => 3'-UMP. 2',3'-Cyclic UMP + H2O <=> 3'-UMP (R03538, EC 3.1.4.16). Catalysed by 2',3'-cyclic-nucleotide 2'-phosphodiesterase / 3'-nucleotidase: ushA (GGGNBK_05870); 2',3'-cyclic-nucleotide 2'-phosphodiesterase: ymdB (GGGNBK_08190).
- 3'-UMP => Uridine. 3'-UMP + H2O <=> Uridine + Orthophosphate (R01877, EC 3.1.3.6). Catalysed by 2',3'-cyclic-nucleotide 2'-phosphodiesterase / 3'-nucleotidase: ushA.
- 2',3'-Cyclic CMP => 3'-CMP. 2',3'-Cyclic CMP + H2O <=> 3'-CMP (R03929, EC 3.1.4.16). Catalysed by 2',3'-cyclic-nucleotide 2'-phosphodiesterase / 3'-nucleotidase: ushA; 2',3'-cyclic-nucleotide 2'-phosphodiesterase: ymdB.
- 3'-CMP => Cytidine. 3'-CMP + H2O <=> Cytidine + Orthophosphate (R02370, EC 3.1.3.6). Catalysed by 2',3'-cyclic-nucleotide 2'-phosphodiesterase / 3'-nucleotidase: ushA.

This pathway is Pyrimidine metabolism - Sporosarcina sp. ANT_H38.
KEGG pathway spoh00240
Class: Metabolism > Nucleotide metabolism

Modules complete in this genome
- Pyrimidine ribonucleotide biosynthesis, UMP => UDP/UTP,CDP/CTP (M00052)
- Deoxyribonucleotide biosynthesis, ADP/GDP/CDP/UDP => dATP/dGTP/dCTP/dUTP (M00053)
